Pyruvate metabolism in Streptococcus pneumoniae TIGR4
Subsystem of 170187.11 (emmamglass/Bacterial_Pathogens_GENRE_Database), a genome-scale metabolic model of Streptococcus pneumoniae TIGR4. It holds 8 reactions and 16 genes.
The model file names no subsystems; reactions are grouped by the subsystem or pathway that their identifiers have in BiGG, VMH, KEGG or MetaCyc, so a group may be only a fragment of its pathway.
The model names genes by KEGG entries, such as spn:SP_0459. These are probably homologs, not this organism's own genes.

1. Pyruvate Formate Lyase (rxn34258_c), EC 2.3.1.54
   CoA + Pyruvate <-> Acetyl-CoA + Formate  (cytosol)
   Genes: spn:SP_0459 or spn:SP_0251

2. (R)-S-Lactoylglutathione methylglyoxal-lyase (isomerizing) (rxn38132_c), EC 4.4.1.5
   (R)-S-Lactoylglutathione <-> 2-Oxopropanal + GSH  (cytosol)
   Genes: bme:BMEI0164 or mxe:MYXE_24170 or spn:SP_0962 or ppi:YSA_06744

3. Glyoxalase Ii (rxn33079_c), EC 3.1.2.6
   H2O + (R)-S-Lactoylglutathione <-> D-Lactate + GSH + H+  (cytosol)
   Genes: ccb:Clocel_2069 or dfe:Dfer_3119 or lao:AOX59_05330 or phx:KGNDJEFE_00345 or spn:SP_1646

4. Pyruvate:oxygen 2-oxidoreductase (phosphorylating) (rxn00152_c), EC 1.2.3.3
   O2 + Phosphate + Pyruvate + H+ -> Acetylphosphate + CO2 + H2O2  (cytosol)
   Genes: spn:SP_0730

5. Acylphosphatase (rxn34196_c), EC 3.6.1.7
   H2O + Acetylphosphate -> Phosphate + Acetate + H+  (cytosol)
   Genes: spn:SP_1974

6. NTP:pyruvate O2-phosphotransferase (rxn01667_c), EC 2.7.1.40
   NTP + Pyruvate <-> NDP + Phosphoenolpyruvate + H+  (cytosol)
   Genes: spn:SP_0897

7. Phosphoenolpyruvate Carboxylase (rxn32421_c), EC 4.1.1.31
   H2O + CO2 + Phosphoenolpyruvate <-> Oxaloacetate + Phosphate + H+  (cytosol)
   Genes: spn:SP_1068

8. ATP:pyruvate, water phosphotransferase (rxn33266_c), EC 2.7.9.2
   H2O + ATP + Pyruvate -> Phosphate + AMP + Phosphoenolpyruvate + 3 H+  (cytosol)
   Genes: det:DET0554

Genes: spn:SP_0459, spn:SP_0251, bme:BMEI0164, mxe:MYXE_24170, spn:SP_0962, ppi:YSA_06744, spn:SP_0730, spn:SP_1068, ccb:Clocel_2069, dfe:Dfer_3119, lao:AOX59_05330, phx:KGNDJEFE_00345, spn:SP_1646, spn:SP_0897, det:DET0554, spn:SP_1974